N-Glycan biosynthesis in Spirochaeta thermophila (strain ATCC 49972 / DSM 6192 / RI 19.B1)
Subsystem of Path2Models BMID000000140398, a genome-scale metabolic model of Spirochaeta thermophila (strain ATCC 49972 / DSM 6192 / RI 19.B1). It holds 1 reaction and 1 gene.
The model assigns no subsystems; reactions are grouped by the KEGG pathway of their KEGG reaction, so a group may be only a fragment of its pathway. Arrows are two-way because the pipeline did not curate directions.

1. GDPmannose:dolichyl-phosphate O-beta-D-mannosyltransferase, EC 2.4.1.83
   H(+) + GDP-alpha-D-mannose + Dolichyl phosphate <-> Dolichyl phosphate D-mannose + GDP(2-)  (intracellular)
   Genes: STHERM_c17660